KBase model GCF_000495935.2: Transport
Organism: Elizabethkingia anophelis NUHP1
62 reactions and 30 genes.
The model file names no subsystems; reactions are grouped by the subsystem or pathway that their identifiers have in BiGG, VMH, KEGG or MetaCyc, so a group may be only a fragment of its pathway.

1. ADNt2r (rxn05318_c0)
   H+ [extracellular space] + Adenosine [extracellular space] ⇌ H+ [cytosol] + Adenosine [cytosol]
   Genes: BD94_RS11095

2. L-methionine R-oxide transport via ABC system (rxn05614_c0)
   H2O [cytosol] + ATP [cytosol] + L-methionine R-oxide [extracellular space] → ADP [cytosol] + Phosphate [cytosol] + H+ [cytosol] + L-methionine R-oxide [cytosol]
   Genes: BD94_RS07040 and BD94_RS07045

3. Lead (Pb+2) ABC transporter (rxn10344_c0)
   H2O [cytosol] + ATP [cytosol] + Pb [cytosol] → ADP [cytosol] + Phosphate [cytosol] + H+ [cytosol] + Pb [extracellular space]
   Genes: BD94_RS12260 and BD94_RS13640 and BD94_RS02490 and BD94_RS05720

4. oligopeptide-transporting ATPase (rxn05542_c0), EC 3.6.3.23, 3.A.1.5.-
   H2O [cytosol] + ATP [cytosol] + L-alanylglycine [extracellular space] → ADP [cytosol] + Phosphate [cytosol] + H+ [cytosol] + L-alanylglycine [cytosol]
   Genes: BD94_RS07995

5. deoxyuridine transport in via proton symport (rxn09685_c0)
   H+ [extracellular space] + Deoxyuridine [extracellular space] ⇌ H+ [cytosol] + Deoxyuridine [cytosol]
   Genes: BD94_RS11095

6. Dipeptide transport via ABC system (ala-thr) (rxn05545_c0), EC 3.A.1.5.-
   H2O [cytosol] + ATP [cytosol] + ala-L-Thr-L [extracellular space] → ADP [cytosol] + Phosphate [cytosol] + H+ [cytosol] + ala-L-Thr-L [cytosol]
   Genes: BD94_RS07995

7. phosphate ABC transporter permease protein (rxn11268_c0)
   PPi [cytosol] + H+ [cytosol] → PPi [extracellular space] + H+ [extracellular space]
   Genes: BD94_RS07115

8. Dipeptide transport via ABC system (ala-glu) (rxn05541_c0), EC 3.A.1.5.-
   H2O [cytosol] + ATP [cytosol] + ala-L-glu-L [extracellular space] → ADP [cytosol] + Phosphate [cytosol] + H+ [cytosol] + ala-L-glu-L [cytosol]
   Genes: BD94_RS07995

9. INSt2r (rxn05316_c0)
   H+ [extracellular space] + Inosine [extracellular space] ⇌ H+ [cytosol] + Inosine [cytosol]
   Genes: BD94_RS11095

10. Transport of cytidine, extracellular (rxn05198_c0)
   H+ [extracellular space] + Cytidine [extracellular space] ⇌ H+ [cytosol] + Cytidine [cytosol]
   Genes: BD94_RS11095

11. Transport of thymidine, extracellular (rxn05200_c0)
   H+ [extracellular space] + Thymidine [extracellular space] ⇌ H+ [cytosol] + Thymidine [cytosol]
   Genes: BD94_RS11095

12. Branched chain amino acid:H+ symporter (Leucine) (rxn05243_c0)
   H+ [extracellular space] + L-Leucine [extracellular space] ⇌ H+ [cytosol] + L-Leucine [cytosol]
   Genes: BD94_RS01110

13. oligopeptide-transporting ATPase (rxn05539_c0), EC 3.6.3.23, 3.A.1.5.-
   H2O [cytosol] + ATP [cytosol] + Cys-Gly [extracellular space] → ADP [cytosol] + Phosphate [cytosol] + H+ [cytosol] + Cys-Gly [cytosol]
   Genes: BD94_RS07995

14. Ammonia transport via diffusion (rxn05466_c0)
   NH3 [extracellular space] ⇌ NH3 [cytosol]
   Genes: BD94_RS12615

15. oligopeptide-transporting ATPase (rxn05535_c0), EC 3.6.3.23, 3.A.1.5.-
   H2O [cytosol] + ATP [cytosol] + Gly-Met [extracellular space] → ADP [cytosol] + Phosphate [cytosol] + H+ [cytosol] + Gly-Met [cytosol]
   Genes: BD94_RS07995

16. cytochrome oxidase bo3 (ubiquinol-8: 2.5 protons) (rxn10113_c0)
   0.5 O2 [cytosol] + 2.5 H+ [cytosol] + Ubiquinol-8 [cytosol] → H2O [cytosol] + 2.5 H+ [extracellular space] + Ubiquinone-8 [cytosol]
   Genes: (BD94_RS11580 and BD94_RS11585) or (BD94_RS01580 and BD94_RS04415)

17. Transport of deoxyadenosine, extracellular (rxn05317_c0)
   H+ [extracellular space] + Deoxyadenosine [extracellular space] ⇌ H+ [cytosol] + Deoxyadenosine [cytosol]
   Genes: BD94_RS11095

18. oligopeptide-transporting ATPase (rxn05533_c0), EC 3.6.3.23, 3.A.1.5.-
   H2O [cytosol] + ATP [cytosol] + ala-L-asp-L [extracellular space] → ADP [cytosol] + Phosphate [cytosol] + H+ [cytosol] + ala-L-asp-L [cytosol]
   Genes: BD94_RS07995

19. Transport of deoxycytidine, extracellular (rxn05205_c0)
   H+ [extracellular space] + Deoxycytidine [extracellular space] ⇌ H+ [cytosol] + Deoxycytidine [cytosol]
   Genes: BD94_RS11095

20. Branched chain amino acid:H+ symporter (Isoleucine) (rxn05244_c0)
   H+ [extracellular space] + L-Isoleucine [extracellular space] ⇌ H+ [cytosol] + L-Isoleucine [cytosol]
   Genes: BD94_RS01110

21. Gly-Phe ABC transporters (rxn12850_c0), EC 3.A.1.5.-
   H2O [cytosol] + ATP [cytosol] + Gly-Phe [extracellular space] → ADP [cytosol] + Phosphate [cytosol] + H+ [cytosol] + Gly-Phe [cytosol]
   Genes: BD94_RS07995

22. Gly-Cys ABC transporters (rxn12848_c0), EC 3.A.1.5.-
   H2O [cytosol] + ATP [cytosol] + Gly-Cys [extracellular space] → ADP [cytosol] + Phosphate [cytosol] + H+ [cytosol] + Gly-Cys [cytosol]
   Genes: BD94_RS07995

23. deoxyguanosine transport in via proton symport (rxn09688_c0)
   H+ [extracellular space] + Deoxyguanosine [extracellular space] ⇌ H+ [cytosol] + Deoxyguanosine [cytosol]
   Genes: BD94_RS11095

24. oligopeptide-transporting ATPase (rxn05547_c0), EC 3.6.3.23, 3.A.1.5.-
   H2O [cytosol] + ATP [cytosol] + Gly-Gln [extracellular space] → ADP [cytosol] + Phosphate [cytosol] + H+ [cytosol] + Gly-Gln [cytosol]
   Genes: BD94_RS07995

25. deoxyinosine transport in via proton symport (rxn09687_c0)
   H+ [extracellular space] + Deoxyinosine [extracellular space] ⇌ H+ [cytosol] + Deoxyinosine [cytosol]
   Genes: BD94_RS11095

26. ATP phosphohydrolase (vitamin B12-importing) (rxn05515_c0), EC 3.6.3.33
   H2O [cytosol] + ATP [cytosol] + Vitamin B12r [extracellular space] → ADP [cytosol] + Phosphate [cytosol] + H+ [cytosol] + Vitamin B12r [cytosol]
   Genes: BD94_RS14485

27. Na+/malate symporter (rxn05207_c0)
   L-Malate [extracellular space] + Na+ [extracellular space] ⇌ L-Malate [cytosol] + Na+ [cytosol]
   Genes: BD94_RS04410

28. Maltose permease MAL31 (rxn05605_c0), EC 2.A.56.-.-
   H+ [extracellular space] + L-Malate [extracellular space] ⇌ H+ [cytosol] + L-Malate [cytosol]
   Genes: BD94_RS04410

29. Inorganic phosphate transporter (rxn05312_c0), EC 2.A.20.-.-
   Phosphate [extracellular space] + H+ [extracellular space] ⇌ Phosphate [cytosol] + H+ [cytosol]
   Genes: BD94_RS07115

30. Alanine-Sodium symporter (rxn05215_c0)
   L-Alanine [extracellular space] + Na+ [extracellular space] ⇌ L-Alanine [cytosol] + Na+ [cytosol]
   Genes: BD94_RS01650

31. ZN2t4 (rxn05315_c0)
   Zn2+ [cytosol] + H+ [extracellular space] + K+ [extracellular space] ⇌ Zn2+ [extracellular space] + H+ [cytosol] + K+ [cytosol]
   Genes: BD94_RS09170

32. L-tryptophan transport in via proton symport (rxn05663_c0), EC 2.A.3.1.-
   L-Tryptophan [extracellular space] + H+ [extracellular space] ⇌ L-Tryptophan [cytosol] + H+ [cytosol]
   Genes: BD94_RS11710

33. Gly-Try ABC transporters (rxn12851_c0), EC 3.A.1.5.-
   H2O [cytosol] + ATP [cytosol] + Gly-Tyr [extracellular space] → ADP [cytosol] + Phosphate [cytosol] + H+ [cytosol] + Gly-Tyr [cytosol]
   Genes: BD94_RS07995

34. Proton sodium antiport (rxn05209_c0)
   H+ [cytosol] + Na+ [extracellular space] ⇌ H+ [extracellular space] + Na+ [cytosol]
   Genes: BD94_RS12290 or (BD94_RS19570 and BD94_RS09480) or (BD94_RS19570 and BD94_RS09480)

35. cobalt transport in/out via permease (no H+) (rxn10474_c0)
   Co2+ [cytosol] ⇌ Co2+ [extracellular space]
   Genes: BD94_RS09580

36. Guanosine ion-coupled transport (rxn05204_c0)
   H+ [extracellular space] + Guanosine [extracellular space] ⇌ H+ [cytosol] + Guanosine [cytosol]
   Genes: BD94_RS11095

37. L-methionine S-oxide transport via ABC system (rxn05613_c0)
   H2O [cytosol] + ATP [cytosol] + L-Methionine S-oxide [extracellular space] → ADP [cytosol] + Phosphate [cytosol] + H+ [cytosol] + L-Methionine S-oxide [cytosol]
   Genes: BD94_RS07040 and BD94_RS07045

38. chlorideion transport out via diffusion (rxn10473_c0)
   Cl- [cytosol] ⇌ Cl- [extracellular space]
   Genes: BD94_RS04455 and BD94_RS12205 and BD94_RS04725

39. Transport of a-ketoglutarate, extracellular (rxn05493_c0), EC 2.A.1.6.-
   2-Oxoglutarate [extracellular space] + H+ [extracellular space] ⇌ 2-Oxoglutarate [cytosol] + H+ [cytosol]
   Genes: BD94_RS04410

40. oligopeptide-transporting ATPase (rxn05544_c0), EC 3.6.3.23, 3.A.1.5.-
   H2O [cytosol] + ATP [cytosol] + Ala-Leu [extracellular space] → ADP [cytosol] + Phosphate [cytosol] + H+ [cytosol] + Ala-Leu [cytosol]
   Genes: BD94_RS07995

41. cadminum transport out via antiport (rxn05517_c0)
   H+ [extracellular space] + K+ [extracellular space] + Cd2+ [cytosol] ⇌ H+ [cytosol] + K+ [cytosol] + Cd2+ [extracellular space]
   Genes: BD94_RS09170

42. oligopeptide-transporting ATPase (rxn05537_c0), EC 3.6.3.23
   H2O [cytosol] + ATP [cytosol] + gly-asp-L [extracellular space] → ADP [cytosol] + Phosphate [cytosol] + H+ [cytosol] + gly-asp-L [cytosol]
   Genes: BD94_RS07995

43. Dipeptide transport via ABC system (gly-pro-L) (rxn05538_c0), EC 3.A.1.5.-
   H2O [cytosol] + ATP [cytosol] + gly-pro-L [extracellular space] → ADP [cytosol] + Phosphate [cytosol] + H+ [cytosol] + gly-pro-L [cytosol]
   Genes: BD94_RS07995

44. sulfate transport in via proton symport (rxn05651_c0), EC 2.A.53.-.-
   Sulfate [extracellular space] + H+ [extracellular space] ⇌ Sulfate [cytosol] + H+ [cytosol]
   Genes: BD94_RS04760

45. Gly-Leu ABC transporters (rxn12849_c0), EC 3.A.1.5.-
   H2O [cytosol] + ATP [cytosol] + Gly-Leu [extracellular space] → ADP [cytosol] + Phosphate [cytosol] + H+ [cytosol] + Gly-Leu [cytosol]
   Genes: BD94_RS07995

46. TYRt6 (rxn05301_c0), EC 2.A.3.1.-
   H+ [extracellular space] + L-Tyrosine [extracellular space] ⇌ H+ [cytosol] + L-Tyrosine [cytosol]
   Genes: BD94_RS11710

47. O2 transport via diffusion (rxn05468_c0)
   O2 [extracellular space] ⇌ O2 [cytosol]

48. Vitamin ABC transport (rxn05187_c0)
   H2O [cytosol] + ATP [cytosol] + Vitamin B12 [extracellular space] → ADP [cytosol] + Phosphate [cytosol] + H+ [cytosol] + Vitamin B12 [cytosol]
   Genes: BD94_RS14485

49. choline transport via proton symport (rxn09692_c0)
   H+ [extracellular space] + Choline [extracellular space] ⇌ H+ [cytosol] + Choline [cytosol]
   Genes: BD94_RS13695

50. Dipeptide transport via ABC system (gly-glu) (rxn05534_c0)
   H2O [cytosol] + ATP [cytosol] + gly-glu-L [extracellular space] → ADP [cytosol] + Phosphate [cytosol] + H+ [cytosol] + gly-glu-L [cytosol]
   Genes: BD94_RS07995

51. L-valine transport in via proton symport (rxn05669_c0)
   H+ [extracellular space] + L-Valine [extracellular space] ⇌ H+ [cytosol] + L-Valine [cytosol]
   Genes: BD94_RS01110

52. oligopeptide-transporting ATPase (rxn05540_c0), EC 3.6.3.23, 3.A.1.5.-
   H2O [cytosol] + ATP [cytosol] + Ala-Gln [extracellular space] → ADP [cytosol] + Phosphate [cytosol] + H+ [cytosol] + Ala-Gln [cytosol]
   Genes: BD94_RS07995

53. Dipeptide transport via ABC system (met-ala) (rxn05536_c0), EC 3.A.1.5.-
   H2O [cytosol] + ATP [cytosol] + met-L-ala-L [extracellular space] → ADP [cytosol] + Phosphate [cytosol] + H+ [cytosol] + met-L-ala-L [cytosol]
   Genes: BD94_RS07995

54. Dipeptide transport via ABC system (gly-asn) (rxn05546_c0), EC 3.A.1.5.-
   H2O [cytosol] + ATP [cytosol] + gly-asn-L [extracellular space] → ADP [cytosol] + Phosphate [cytosol] + H+ [cytosol] + gly-asn-L [cytosol]
   Genes: BD94_RS07995

55. oligopeptide-transporting ATPase (rxn05543_c0), EC 3.6.3.23, 3.A.1.5.-
   H2O [cytosol] + ATP [cytosol] + Ala-His [extracellular space] → ADP [cytosol] + Phosphate [cytosol] + H+ [cytosol] + Ala-His [cytosol]
   Genes: BD94_RS07995

56. PHEt6 (rxn05306_c0), EC 2.A.3.1.-
   L-Phenylalanine [extracellular space] + H+ [extracellular space] ⇌ L-Phenylalanine [cytosol] + H+ [cytosol]
   Genes: BD94_RS11710

57. CO2 transporter via diffusion (rxn05467_c0)
   CO2 [extracellular space] ⇌ CO2 [cytosol]

58. transport of 4-hydroxybenzyl alcohol [extraorganism-cytosol](passive) (rxn12376_c0)
   4-Hydroxy-benzylalcohol [cytosol] → 4-Hydroxy-benzylalcohol [extracellular space]

59. Copper transport via ABC system (rxn10481_c0)
   H2O [cytosol] + ATP [cytosol] + Cu2+ [extracellular space] → ADP [cytosol] + Phosphate [cytosol] + Cu2+ [cytosol] + H+ [cytosol]
   Genes: BD94_RS19075 and BD94_RS02490 and BD94_RS13640 and BD94_RS12260 and BD94_RS05720

60. Copper-transporting ATPase (rxn05528_c0), EC 3.6.3.-, 3.6.3.4, 3.A.3.-.-
   H2O [cytosol] + ATP [cytosol] + Cu2+ [cytosol] → ADP [cytosol] + Phosphate [cytosol] + Cu2+ [extracellular space] + H+ [cytosol]
   Genes: BD94_RS19075 and BD94_RS02490 and BD94_RS13640 and BD94_RS12260 and BD94_RS05720

61. Mg2+-importing ATPase (rxn10571_c0), EC 3.6.3.2, 7.2.2.m
   H2O [cytosol] + ATP [cytosol] + Mg [extracellular space] → ADP [cytosol] + Phosphate [cytosol] + H+ [cytosol] + Mg [cytosol]

62. magnesium transport in/out via permease (no H+) (rxn05616_c0), EC 1.A.35.-.-
   Mg [cytosol] ⇌ Mg [extracellular space]
   Genes: BD94_RS09580